chlorophyll a biosynthesis II in Arabidopsis thaliana
Subsystem of athaliana_plastidial_thylakoid_052324 (samseaver/omic_amn_mm), a genome-scale metabolic model of Arabidopsis thaliana. It holds 3 reactions and 1 gene.
The model file names no subsystems; reactions are grouped by the subsystem or pathway that their identifiers have in BiGG, VMH, KEGG or MetaCyc, so a group may be only a fragment of its pathway.

- GG-chl a + NADPH + H+ <=> dihydroGG-chl a + NADP in the d0. RXN-7664 (EC 1.3.1.-), encoded by AT1G74470.
- NADPH + H+ + dihydroGG-chl a <=> tetrahydroGG-chl a + NADP in the d0. RXN-7665 (EC 1.3.1.-), encoded by AT1G74470.
- NADPH + H+ + tetrahydroGG-chl a <=> Chlorophyll a + NADP in the d0. RXN-7666 (EC 1.3.1.-), encoded by AT1G74470.